One subsystem of SRR9222483.asm1 (Gibbons-Lab/2021_microbiome_course_data), a genome-scale metabolic model of an organism or community that the file does not name: 5 reactions and 3 genes.
The model file names no subsystems; reactions are grouped by the subsystem or pathway that their identifiers have in BiGG, VMH, KEGG or MetaCyc, so a group may be only a fragment of its pathway.

1. Branched-chain-amino-acid transaminase
   (S)-3-Methyl-2-oxopentanoate + L-Glutamate ⇌ 2-Oxoglutarate + L-Isoleucine  (cytosol)
   Genes: k141_72_118

2. D-alanine transaminase, EC 2.6.1.21
   2-Oxoglutarate + D-Alanine ⇌ D-Glutamate + Pyruvate  (cytosol)
   Genes: k141_60_2

3. IPPT
   ADP + Propanoyl phosphate ⇌ ATP + Isovalerate  (cytosol)

4. OIVD2E
   (S)-3-Methyl-2-oxopentanoate + CoA + 4 H+ + NAD+ → CO2 + 2-methylbutanoyl-CoA + NADH  (cytosol)

5. VOR2bE
   3-Methyl-2-oxobutanoate + CoA + Oxidized ferredoxin → CO2 + Reduced ferredoxin + H+ + Isobutyryl-CoA  (cytosol)
   Genes: k141_136_91

Subsystem: Stickland Reaction